Pseudomonas_aeruginosa_F34365_SEED_model (liaochen1988/Source_code_for_Pseudomonas_Metabolomics_Paper): Reactions with no subsystem (part 1 of 3)
Organism: Pseudomonas aeruginosa
432 reactions and 323 genes.

1. N-Acyl-L-aspartate amidohydrolase (rxn00390_c0), EC 3.5.1.15
   H2O + N-Acyl-L-aspartate ⇌ L-Aspartate + Carboxylic acid  (cytosol_0)
   Genes: fig|287.6616.peg.5401

2. aminopeptidase (rxn12637_c0), EC 3.4.13.18
   H2O + gly-asp-L ⇌ Glycine + L-Aspartate  (cytosol_0)
   Genes: (fig|287.6616.peg.2352 or fig|287.6616.peg.1381 or fig|287.6616.peg.1732) or fig|287.6616.peg.1141 or fig|287.6616.peg.1980

3. Gly-Phe aminopeptidase (rxn12846_c0), EC 3.4.11.2
   H2O + Gly-Phe ⇌ Glycine + L-Phenylalanine  (cytosol_0)
   Genes: (fig|287.6616.peg.2352 or fig|287.6616.peg.1381 or fig|287.6616.peg.1732) or fig|287.6616.peg.1141 or fig|287.6616.peg.1980

4. aminopeptidase (rxn12641_c0), EC 3.4.13.18
   H2O + L-alanylglycine ⇌ Glycine + L-Alanine  (cytosol_0)
   Genes: (fig|287.6616.peg.1732 or fig|287.6616.peg.1381 or fig|287.6616.peg.2352) or fig|287.6616.peg.1141 or fig|287.6616.peg.1980

5. Gly-Try aminopeptidase (rxn12847_c0), EC 3.4.11.2
   H2O + Gly-Tyr ⇌ Glycine + L-Tyrosine  (cytosol_0)
   Genes: (fig|287.6616.peg.1732 or fig|287.6616.peg.1381 or fig|287.6616.peg.2352) or fig|287.6616.peg.1141 or fig|287.6616.peg.1980

6. aminopeptidase (rxn12646_c0), EC 3.4.13.18
   H2O + Gly-Gln ⇌ Glycine + L-Glutamine  (cytosol_0)
   Genes: (fig|287.6616.peg.1381 or fig|287.6616.peg.1732 or fig|287.6616.peg.2352) or fig|287.6616.peg.1141 or fig|287.6616.peg.1980

7. Gly-Cys aminopeptidase (rxn12844_c0), EC 3.4.11.2
   H2O + Gly-Cys ⇌ Glycine + L-Cysteine  (cytosol_0)
   Genes: (fig|287.6616.peg.1732 or fig|287.6616.peg.1381 or fig|287.6616.peg.2352) or fig|287.6616.peg.1141 or fig|287.6616.peg.1980

8. methionyl aminopeptidase (rxn12634_c0)
   H2O + gly-glu-L ⇌ L-Glutamate + Glycine  (cytosol_0)
   Genes: (fig|287.6616.peg.2352 or fig|287.6616.peg.1381 or fig|287.6616.peg.1732) or fig|287.6616.peg.1141 or fig|287.6616.peg.1980

9. 10-Formyltetrahydrofolate:L-glutamate ligase (ADP-forming) (rxn01210_c0), EC 6.3.2.12, 6.3.2.17
   ATP + L-Glutamate + 10-Formyltetrahydrofolate → ADP + Phosphate + H+ + 10-Formyl-THF-L-glutamate  (cytosol_0)
   Genes: fig|287.6616.peg.1952 and fig|287.6616.peg.1952

10. methionyl aminopeptidase (rxn12640_c0)
   H2O + ala-L-glu-L ⇌ L-Glutamate + L-Alanine  (cytosol_0)
   Genes: (fig|287.6616.peg.1381 or fig|287.6616.peg.1732 or fig|287.6616.peg.2352) or fig|287.6616.peg.1141 or fig|287.6616.peg.1980

11. 4-Hydroxy-L-glutamate:2-oxoglutarate aminotransferase (rxn02339_c0), EC 2.6.1.23
   2-Oxoglutarate + 4-Hydroxy-L-glutamate ⇌ L-Glutamate + 4-Hydroxy-2-oxoglutarate  (cytosol_0)
   Genes: fig|287.6616.peg.5956 or fig|287.6616.peg.285 or fig|287.6616.peg.798 or fig|287.6616.peg.4482 or fig|287.6616.peg.5463

12. gamma glutamyltranspeptidase family protein (rxn02792_c0), EC 2.3.2.2
   L-Glutamate + H+ + L-3-Cyanoalanine → H2O + CO2 + gamma-Glutamyl-3-aminopropiononitrile  (cytosol_0)
   Genes: fig|287.6616.peg.175 or fig|287.6616.peg.3951 or fig|287.6616.peg.384

13. ATP:L-glutamate 1-phosphotransferase (rxn00181_c0), EC 2.7.2.13
   ATP + L-Glutamate + H+ ⇌ ADP + L-Glutamyl 1-phosphate  (cytosol_0)
   Genes: fig|287.6616.peg.584

14. GramNegativeBiomass auto biomass (biomass0)
   0.00309647 Cu2+ + 0.00309647 Riboflavin + 0.00309647 Tetrahydrofolate + 0.0107897 TTP + 0.0908319 UTP + 0.00309647 NADP + 0.352233 L-Valine + Protein biosynthesis + 0.00309647 Mn2+ + 0.184355 L-Proline + 0.285438 L-Lysine + 0.200831 L-Aspartate + 0.154519 L-Phenylalanine + 0.00309647 K+ + 0.010648 Diisoheptadecanoylphosphatidylglycerol + 0.00309647 Heme + 0.010648 Diisoheptadecanoylphosphatidylethanolamine + 0.0250106 Bactoprenyl diphosphate + 0.010648 Stearoylcardiolipin (B. subtilis) + 0.179456 L-Serine + 0.00309647 Sulfate + 0.246697 L-Arginine + 0.375389 L-Leucine + 0.010648 phosphatidylethanolamine dioctadecanoyl + 0.241799 L-Isoleucine + 0.00309647 NAD + 0.0250106 Peptidoglycan polymer (n subunits) + 0.0792636 L-Histidine + 0.00309647 Zn2+ + 0.219088 L-Glutamine + 0.0212463 dCTP + 0.0107897 dATP + 0.219088 L-Glutamate + 0.00309647 Mg + 0.010648 Anteisoheptadecanoylcardiolipin (B. subtilis) + 0.00309647 Menaquinone 8 + 0.00309647 Cl- + 0.010648 Phosphatidylglycerol dioctadecanoyl + 0.00309647 5-Methyltetrahydrofolate + 0.200831 L-Asparagine + 0.127801 L-Methionine + 0.010648 Dianteisoheptadecanoylphosphatidylethanolamine + 0.00309647 fe3 + 0.211073 L-Threonine + 0.0250106 core oligosaccharide lipid A + 0.120677 L-Tyrosine + 0.0841036 CTP + 0.00309647 Pyridoxal phosphate + 40.1102 ATP + 0.00309647 Putrescine + 0.00309647 10-Formyltetrahydrofolate + 0.00309647 Ubiquinone-8 + 0.010648 Dianteisoheptadecanoylphosphatidylglycerol + 35.5403 H2O + 0.00309647 2-Demethylmenaquinone 8 + 0.00309647 CoA + 0.427934 L-Alanine + 0.00309647 Co2+ + 0.00309647 ACP + 0.00309647 TPP + 0.00309647 Spermidine + 0.0212463 dGTP + 0.010648 Isoheptadecanoylcardiolipin (B. subtilis) + 0.00309647 Siroheme + 0.00309647 FAD + 0.00309647 S-Adenosyl-L-methionine + RNA transcription + 0.00309647 Ca2+ + 0.0472019 L-Tryptophan + 0.0761465 L-Cysteine + 0.00309647 Fe2+ + 0.00309647 Calomide + DNA replication + 0.00309647 GSH + 0.135407 GTP + 0.50987 Glycine → Biomass + 39.9969 Phosphate + 0.00309647 Cobinamide + 0.00309647 apo-ACP + 40 H+ + 0.48459 PPi + 40 ADP + 0.00309647 Dimethylbenzimidazole + 0.0250106 Peptidoglycan polymer (n-1 subunits)  (cytosol_0)

15. Peptidoglycan subunit synthesis (rxn10199_c0)
   Undecaprenyl-diphospho-N-acetylmuramoyl--N-acetylglucosamine-L-ala-D-glu-meso-2-6-diaminopimeloyl-D-ala-D-ala + Peptidoglycan polymer (n-1 subunits) ⇌ Bactoprenyl diphosphate + Peptidoglycan polymer (n subunits)  (cytosol_0)
   Genes: fig|287.6616.peg.5536 or fig|287.6616.peg.5174

16. methionyl aminopeptidase (rxn12644_c0)
   H2O + ala-L-Thr-L ⇌ L-Alanine + L-Threonine  (cytosol_0)
   Genes: (fig|287.6616.peg.2352 or fig|287.6616.peg.1732 or fig|287.6616.peg.1381) or fig|287.6616.peg.1141 or fig|287.6616.peg.1980

17. aminopeptidase (rxn12639_c0), EC 3.4.13.18
   H2O + Ala-Gln ⇌ L-Alanine + L-Glutamine  (cytosol_0)
   Genes: (fig|287.6616.peg.1381 or fig|287.6616.peg.1732 or fig|287.6616.peg.2352) or fig|287.6616.peg.1141 or fig|287.6616.peg.1980

18. aminopeptidase (rxn12633_c0), EC 3.4.13.18
   H2O + ala-L-asp-L ⇌ L-Alanine + L-Aspartate  (cytosol_0)
   Genes: (fig|287.6616.peg.1381 or fig|287.6616.peg.1732 or fig|287.6616.peg.2352) or fig|287.6616.peg.1141 or fig|287.6616.peg.1980

19. aminopeptidase (rxn12642_c0), EC 3.4.13.18
   H2O + Ala-His ⇌ L-Alanine + L-Histidine  (cytosol_0)
   Genes: (fig|287.6616.peg.1732 or fig|287.6616.peg.1381 or fig|287.6616.peg.2352) or fig|287.6616.peg.1141 or fig|287.6616.peg.1980

20. methionyl aminopeptidase (rxn12636_c0)
   H2O + H+ + met-L-ala-L ⇌ L-Alanine + L-Methionine  (cytosol_0)
   Genes: (fig|287.6616.peg.2352 or fig|287.6616.peg.1732 or fig|287.6616.peg.1381) or fig|287.6616.peg.1141 or fig|287.6616.peg.1980

21. aminopeptidase (rxn12635_c0), EC 3.4.13.18
   H2O + Gly-Met ⇌ Glycine + L-Methionine  (cytosol_0)
   Genes: (fig|287.6616.peg.2352 or fig|287.6616.peg.1381 or fig|287.6616.peg.1732) or fig|287.6616.peg.1141 or fig|287.6616.peg.1980

22. Gly-Leu aminopeptidase (rxn12845_c0), EC 3.4.11.2
   H2O + Gly-Leu ⇌ Glycine + L-Leucine  (cytosol_0)
   Genes: (fig|287.6616.peg.1381 or fig|287.6616.peg.1732 or fig|287.6616.peg.2352) or fig|287.6616.peg.1141 or fig|287.6616.peg.1980

23. Glycodeoxycholate amidohydrolase (rxn03094_c0), EC 3.5.1.24
   H2O + Glycodeoxycholate ⇌ Glycine + Deoxycholate  (cytosol_0)
   Genes: fig|287.6616.peg.4546 or fig|287.6616.peg.5432 or fig|287.6616.peg.6068 or fig|287.6616.peg.6014

24. methionyl aminopeptidase (rxn12645_c0)
   H2O + gly-asn-L ⇌ Glycine + L-Asparagine  (cytosol_0)
   Genes: (fig|287.6616.peg.1732 or fig|287.6616.peg.1381 or fig|287.6616.peg.2352) or fig|287.6616.peg.1141 or fig|287.6616.peg.1980

25. Taurodeoxycholate amidohydrolase (rxn03095_c0), EC 3.5.1.24
   H2O + Taurodeoxycholate ⇌ Taurine + Deoxycholate  (cytosol_0)
   Genes: fig|287.6616.peg.6014 or fig|287.6616.peg.4546 or fig|287.6616.peg.5432 or fig|287.6616.peg.6068

26. N(alpha)-Benzyloxycarbonyl-L-leucine urethanehydrolase (rxn01854_c0), EC 3.5.1.64
   H2O + H+ + N(alpha)-Benzyloxycarbonyl-L-leucine ⇌ CO2 + L-Leucine + Phenylcarbinol  (cytosol_0)
   Genes: fig|287.6616.peg.5583

27. L-Histidinol:NAD+ oxidoreductase (rxn00859_c0), EC 1.1.1.23
   H2O + 2 NAD + L-Histidinol ⇌ 2 NADH + 3 H+ + L-Histidine  (cytosol_0)
   Genes: fig|287.6616.peg.4862

28. L-Glutamine:D-glutamyl-peptide 5-glutamyltransferase (rxn11585_c0), EC 2.3.2.1
   L-Glutamine + D-Glutamyl-peptide ⇌ NH3 + 5-L-Glutamyl-D-glutamyl-peptide  (cytosol_0)
   Genes: fig|287.6616.peg.2200

29. thiazole phosphate synthesis (rxn09310_c0)
   ATP + L-Tyrosine + L-Cysteine + 1-deoxy-D-xylulose5-phosphate → H2O + CO2 + PPi + AMP + L-Alanine + 2 H+ + 4-Methyl-5--2-phosphoethyl-thiazole + 4-Hydroxy-benzylalcohol  (cytosol_0)
   Genes: unknown genes and fig|287.6616.peg.404 and unknown genes and (fig|287.6616.peg.3137 or fig|287.6616.peg.2111)

30. L phenylalanine tetrahydrobiopterin oxygen oxidoreductase4 hydroxylating (rxn04989_c0), EC 1.14.16.1
   O2 + L-Phenylalanine + Tetrahydrobiopterin → L-Tyrosine + 4a-Hydroxytetrahydrobiopterin  (cytosol_0)
   Genes: fig|287.6616.peg.4480

31. 4a-hydroxytetrahydrobiopterin hydro-lyase (rxn03236_c0), EC 4.2.1.96
   4a-Hydroxytetrahydrobiopterin ⇌ H2O + Dihydrobiopterin  (cytosol_0)
   Genes: fig|287.6616.peg.4481

32. Acyl-CoA hydrolase (rxn05824_c0), EC 3.1.2.18, 3.1.2.19, 3.1.2.20
   H2O + Acyl-CoA ⇌ CoA + Carboxylic acid + 2 H+  (cytosol_0)
   Genes: fig|287.6616.peg.2434 or fig|287.6616.peg.1296 or fig|287.6616.peg.6048

33. rxn07056 (rxn07056_c0), EC 3.5.1.1, 3.5.1.12, 3.5.1.19
   H2O + Amide ⇌ NH3 + Carboxylic acid  (cytosol_0)
   Genes: fig|287.6616.peg.1441 or (fig|287.6616.peg.310 or fig|287.6616.peg.4072)

34. Methylenediurea aminohydrolase (rxn03505_c0), EC 3.5.3.21
   2 H2O + 2 H+ + Methylenediurea ⇌ CO2 + 2 NH3 + N-(Hydroxymethyl)urea  (cytosol_0)
   Genes: fig|287.6616.peg.3880

35. N-(Aminomethyl)urea aminohydrolase (rxn03508_c0), EC 3.5.3.21
   H2O + N-(Aminomethyl)urea ⇌ NH3 + N-(Hydroxymethyl)urea  (cytosol_0)
   Genes: fig|287.6616.peg.3880

36. FACOAL160(ISO) (rxn05250_c0), EC 6.2.1.3
   ATP + CoA + fa6 → PPi + AMP + fa6coa  (cytosol_0)
   Genes: fig|287.6616.peg.1760 or fig|287.6616.peg.3617 or fig|287.6616.peg.1110 or fig|287.6616.peg.1759

37. isohexadecanoyl-1-acylglycerol-3-phosphate O-acyltransferase (rxn10219_c0), EC 2.3.1.51
   fa6coa + 1-isohexadecanoyl-sn-glycerol 3-phosphate → CoA + H+ + 1,2-diisohexadecanoyl-sn-glycerol 3-phosphate  (cytosol_0)
   Genes: fig|287.6616.peg.379

38. isohexadecanoyl-phosphatidate cytidylyltransferase (rxn10225_c0), EC 2.7.7.41
   CTP + 1,2-diisohexadecanoyl-sn-glycerol 3-phosphate ⇌ PPi + H+ + CDP-1,2-diisohexadecanoylglycerol  (cytosol_0)
   Genes: fig|287.6616.peg.1387 or fig|287.6616.peg.2615

39. isohexadecanoyl-CDPdiacylglycerol-serine O-phosphatidyltransferase (rxn10231_c0), EC 2.7.8.8
   L-Serine + CDP-1,2-diisohexadecanoylglycerol → CMP + 2 H+ + Diisohexadecanoylphosphatidylserine  (cytosol_0)
   Genes: fig|287.6616.peg.5166

40. isohexadecanoyl-phosphatidylserine decarboxylase (rxn10237_c0), EC 4.1.1.65
   2 H+ + Diisohexadecanoylphosphatidylserine ⇌ CO2 + Diisohexadecanoylphosphatidylethanolamine  (cytosol_0)
   Genes: fig|287.6616.peg.5442

41. isohexadecanoyl-CDPdiacylglycerol:sn-glycerol-3-phosphate 3-phosphatidyltransferase (rxn10264_c0), EC 2.7.8.5
   Glycerol-3-phosphate + CDP-1,2-diisohexadecanoylglycerol ⇌ CMP + Diisohexadecanoylphosphatidylglycerophosphate  (cytosol_0)
   Genes: fig|287.6616.peg.2558

42. isohexadecanoyl-Phosphatidylglycerophosphate phosphohydrolase (rxn10270_c0), EC 3.1.3.27
   H2O + Diisohexadecanoylphosphatidylglycerophosphate → Phosphate + H+ + Diisohexadecanoylphosphatidylglycerol  (cytosol_0)
   Genes: fig|287.6616.peg.912

43. isohexadecanoyl-Diacylglycerol kinase (rxn10258_c0), EC 2.7.1.107
   ATP + 1,2-Diisohexadecanoyl-sn-glycerol ⇌ ADP + 1,2-diisohexadecanoyl-sn-glycerol 3-phosphate  (cytosol_0)
   Genes: fig|287.6616.peg.1436

44. isohexadecanoyl-glycerol-3-phosphate O-acyltransferase (rxn10210_c0), EC 2.3.1.15
   Glycerol-3-phosphate + fa6coa → CoA + 1-isohexadecanoyl-sn-glycerol 3-phosphate  (cytosol_0)
   Genes: fig|287.6616.peg.1365

45. 14-methyl-pentadecanoyl-ACP:[acyl-carrier-protein] transferase (rxn05456_c0), EC 2.3.1.0
   CoA + 2 H+ + 14-methyl-pentadecanoyl-ACP ⇌ fa6coa + ACP  (cytosol_0)
   Genes: fig|287.6616.peg.223 or fig|287.6616.peg.2100

46. Acyl carrier protein acetyltransferase (rxn05457_c0)
   CoA + Myristoyl-ACP ⇌ Myristoyl-CoA + ACP  (cytosol_0)
   Genes: fig|287.6616.peg.223 or fig|287.6616.peg.2100

47. myristoyl-glycerol-3-phosphate O-acyltransferase (rxn10203_c0), EC 2.3.1.15
   Glycerol-3-phosphate + Myristoyl-CoA → CoA + 1-tetradecanoyl-sn-glycerol 3-phosphate  (cytosol_0)
   Genes: fig|287.6616.peg.1365

48. 1-tetradecanoyl-sn-glycerol 3-phosphate O-acyltransferase (n-C14:0) (rxn08084_c0), EC 2.3.1.51
   H+ + Myristoyl-ACP + 1-tetradecanoyl-sn-glycerol 3-phosphate → ACP + 1,2-ditetradecanoyl-sn-glycerol 3-phosphate  (cytosol_0)
   Genes: fig|287.6616.peg.379

49. stearyl-ACP:[acyl-carrier-protein] transferase (rxn05459_c0), EC 2.3.1.3
   CoA + H+ + Octodecanoyl-ACP ⇌ strcoa + ACP  (cytosol_0)
   Genes: fig|287.6616.peg.223 or fig|287.6616.peg.2100

50. stearoyl-1-acylglycerol-3-phosphate O-acyltransferase (rxn10213_c0), EC 2.3.1.51
   H+ + strcoa + 1-octadecanoyl-sn-glycerol 3-phosphate → CoA + 1,2-dioctadecanoyl-sn-glycerol 3-phosphate  (cytosol_0)
   Genes: fig|287.6616.peg.379

51. CDP-diacylglycerol synthetase (n-C18:0) (rxn08311_c0), EC 2.7.7.41
   CTP + 1,2-dioctadecanoyl-sn-glycerol 3-phosphate ⇌ PPi + H+ + CDP-1,2-dioctadecanoylglycerol  (cytosol_0)
   Genes: fig|287.6616.peg.2615 or fig|287.6616.peg.1387

52. Phosphatidylserine syntase (n-C18:0) (rxn09210_c0), EC 2.7.8.8
   L-Serine + CDP-1,2-dioctadecanoylglycerol → CMP + 2 H+ + phosphatidylserine dioctadecanoyl  (cytosol_0)
   Genes: fig|287.6616.peg.5166

53. Phosphatidylserine decarboxylase (n-C18:0) (rxn09202_c0), EC 4.1.1.65
   2 H+ + phosphatidylserine dioctadecanoyl ⇌ CO2 + phosphatidylethanolamine dioctadecanoyl  (cytosol_0)
   Genes: fig|287.6616.peg.5442

54. Phosphatidylglycerol synthase (n-C18:0) (rxn09113_c0), EC 2.7.8.5
   Glycerol-3-phosphate + CDP-1,2-dioctadecanoylglycerol ⇌ CMP + Phosphatidylglycerophosphate dioctadecanoyl  (cytosol_0)
   Genes: fig|287.6616.peg.2558

55. phosphatidylglycerol phosphate phosphatase (n-C18:0) (rxn09106_c0), EC 3.1.3.27
   H2O + Phosphatidylglycerophosphate dioctadecanoyl → Phosphate + H+ + Phosphatidylglycerol dioctadecanoyl  (cytosol_0)
   Genes: fig|287.6616.peg.912

56. stearoyl-cardiolipin synthase (rxn10336_c0)
   2 Phosphatidylglycerol dioctadecanoyl → Stearoylcardiolipin (B. subtilis) + Glycerol  (cytosol_0)
   Genes: unknown gene

57. diacylglycerol kinase (n-C18:0) (rxn08299_c0), EC 2.7.1.107
   ATP + 1,2-Diacyl-sn-glycerol dioctadecanoyl ⇌ ADP + 1,2-dioctadecanoyl-sn-glycerol 3-phosphate  (cytosol_0)
   Genes: fig|287.6616.peg.1436

58. 13-methyl-tetra-decanoyl-ACP:[acyl-carrier-protein] transferase (rxn05453_c0), EC 2.3.1.0
   CoA + 2 H+ + 13-methyl-tetra-decanoyl-ACP ⇌ fa3coa + ACP  (cytosol_0)
   Genes: fig|287.6616.peg.2100 or fig|287.6616.peg.223

59. isopentadecanoyl-glycerol-3-phosphate O-acyltransferase (rxn10208_c0), EC 2.3.1.15
   Glycerol-3-phosphate + fa3coa → CoA + 1-isopentadecanoyl-sn-glycerol 3-phosphate  (cytosol_0)
   Genes: fig|287.6616.peg.1365

60. isopentadecanoyl-1-acylglycerol-3-phosphate O-acyltransferase (rxn10217_c0), EC 2.3.1.51
   fa3coa + 1-isopentadecanoyl-sn-glycerol 3-phosphate → CoA + H+ + 1,2-diisopentadecanoyl-sn-glycerol 3-phosphate  (cytosol_0)
   Genes: fig|287.6616.peg.379

61. isopentadecanoyl-Diacylglycerol kinase (rxn10256_c0), EC 2.7.1.107
   ATP + 1,2-Diisopentadecanoyl-sn-glycerol ⇌ ADP + 1,2-diisopentadecanoyl-sn-glycerol 3-phosphate  (cytosol_0)
   Genes: fig|287.6616.peg.1436

62. isopentadecanoyl-phosphatidate cytidylyltransferase (rxn10223_c0), EC 2.7.7.41
   CTP + 1,2-diisopentadecanoyl-sn-glycerol 3-phosphate ⇌ PPi + H+ + CDP-1,2-diisopentadecanoylglycerol  (cytosol_0)
   Genes: fig|287.6616.peg.2615 or fig|287.6616.peg.1387

63. isopentadecanoyl-CDPdiacylglycerol:sn-glycerol-3-phosphate 3-phosphatidyltransferase (rxn10262_c0), EC 2.7.8.5
   Glycerol-3-phosphate + CDP-1,2-diisopentadecanoylglycerol ⇌ CMP + Diisopentadecanoylphosphatidylglycerophosphate  (cytosol_0)
   Genes: fig|287.6616.peg.2558

64. isopentadecanoyl-Phosphatidylglycerophosphate phosphohydrolase (rxn10268_c0), EC 3.1.3.27
   H2O + Diisopentadecanoylphosphatidylglycerophosphate → Phosphate + H+ + Diisopentadecanoylphosphatidylglycerol  (cytosol_0)
   Genes: fig|287.6616.peg.912

65. isopentadecanoyl-CDPdiacylglycerol-serine O-phosphatidyltransferase (rxn10229_c0), EC 2.7.8.8
   L-Serine + CDP-1,2-diisopentadecanoylglycerol → CMP + 2 H+ + Diisopentadecanoylphosphatidylserine  (cytosol_0)
   Genes: fig|287.6616.peg.5166

66. isopentadecanoyl-phosphatidylserine decarboxylase (rxn10235_c0), EC 4.1.1.65
   2 H+ + Diisopentadecanoylphosphatidylserine ⇌ CO2 + Diisopentadecanoylphosphatidylethanolamine  (cytosol_0)
   Genes: fig|287.6616.peg.5442

67. 2-methylbutanoyl-CoA:[acyl-carrier-protein] transferase (rxn05358_c0), EC 2.3.1.0
   2-Methylbutyryl-CoA + ACP ⇌ CoA + H+ + 2-methylbutyryl-ACP  (cytosol_0)
   Genes: fig|287.6616.peg.2100 or fig|287.6616.peg.223

68. 4-methyl-3-oxo-hexanoyl-ACP:malonyl-[acyl-carrier-protein] C-acyltransferase (decarboxylating) (rxn05359_c0), EC 2.3.1.0
   Malonyl-acyl-carrierprotein- + 2-methylbutyryl-ACP → CO2 + ACP + 4-methyl-3-oxo-hexanoyl-ACP  (cytosol_0)
   Genes: (fig|287.6616.peg.3919 or fig|287.6616.peg.2104) and fig|287.6616.peg.1722

69. 2-methylpropionyl-CoA:[acyl-carrier-protein] transferase (rxn05408_c0), EC 2.3.1.0
   Isobutyryl-CoA + ACP ⇌ CoA + H+ + isobutyryl-ACP  (cytosol_0)
   Genes: fig|287.6616.peg.223 or fig|287.6616.peg.2100

70. 2-methylpropionyl-ACP:malonyl-[acyl-carrier-protein] C-acyltransferase (decarboxylating) (rxn05409_c0), EC 2.3.1.0
   Malonyl-acyl-carrierprotein- + isobutyryl-ACP → CO2 + ACP + 4-methyl-3-oxo-pentanoyl-ACP  (cytosol_0)
   Genes: fig|287.6616.peg.1722 and (fig|287.6616.peg.3919 or fig|287.6616.peg.2104)

71. 14-methyl-hexa-decanoyl-ACP:[acyl-carrier-protein] transferase (rxn05452_c0), EC 2.3.1.0
   CoA + 2 H+ + 14-methyl-hexa-decanoyl-ACP ⇌ fa12coa + ACP  (cytosol_0)
   Genes: fig|287.6616.peg.223 or fig|287.6616.peg.2100

72. anteisoheptadecanoyl-1-acylglycerol-3-phosphate O-acyltransferase (rxn10215_c0), EC 2.3.1.51
   fa12coa + 1-anteisoheptadecanoyl-sn-glycerol 3-phosphate → CoA + H+ + 1,2-dianteisoheptadecanoyl-sn-glycerol 3-phosphate  (cytosol_0)
   Genes: fig|287.6616.peg.379

73. anteisoheptadecanoyl-Diacylglycerol kinase (rxn10254_c0), EC 2.7.1.107
   ATP + 1,2-Dianteisoheptadecanoyl-sn-glycerol ⇌ ADP + 1,2-dianteisoheptadecanoyl-sn-glycerol 3-phosphate  (cytosol_0)
   Genes: fig|287.6616.peg.1436

74. anteisoheptadecanoyl-phosphatidate cytidylyltransferase (rxn10221_c0), EC 2.7.7.41
   CTP + 1,2-dianteisoheptadecanoyl-sn-glycerol 3-phosphate ⇌ PPi + H+ + CDP-1,2-dianteisoheptadecanoylglycerol  (cytosol_0)
   Genes: fig|287.6616.peg.1387 or fig|287.6616.peg.2615

75. anteisoheptadecanoyl-CDPdiacylglycerol-serine O-phosphatidyltransferase (rxn10227_c0), EC 2.7.8.8
   L-Serine + CDP-1,2-dianteisoheptadecanoylglycerol → CMP + 2 H+ + Dianteisoheptadecanoylphosphatidylserine  (cytosol_0)
   Genes: fig|287.6616.peg.5166

76. anteisoheptadecanoyl-phosphatidylserine decarboxylase (rxn10233_c0), EC 4.1.1.65
   2 H+ + Dianteisoheptadecanoylphosphatidylserine ⇌ CO2 + Dianteisoheptadecanoylphosphatidylethanolamine  (cytosol_0)
   Genes: fig|287.6616.peg.5442

77. anteisoheptadecanoyl-CDPdiacylglycerol:sn-glycerol-3-phosphate 3-phosphatidyltransferase (rxn10260_c0), EC 2.7.8.5
   Glycerol-3-phosphate + CDP-1,2-dianteisoheptadecanoylglycerol ⇌ CMP + Dianteisoheptadecanoylphosphatidylglycerophosphate  (cytosol_0)
   Genes: fig|287.6616.peg.2558

78. anteisoheptadecanoyl-Phosphatidylglycerophosphate phosphohydrolase (rxn10266_c0), EC 3.1.3.27
   H2O + Dianteisoheptadecanoylphosphatidylglycerophosphate → Phosphate + H+ + Dianteisoheptadecanoylphosphatidylglycerol  (cytosol_0)
   Genes: fig|287.6616.peg.912

79. anteisoheptadecanoyl-cardiolipin synthase (rxn10338_c0)
   2 Dianteisoheptadecanoylphosphatidylglycerol → Glycerol + Anteisoheptadecanoylcardiolipin (B. subtilis)  (cytosol_0)
   Genes: unknown gene

80. anteisoheptadecanoyl-glycerol-3-phosphate O-acyltransferase (rxn10206_c0), EC 2.3.1.15
   Glycerol-3-phosphate + fa12coa → CoA + 1-anteisoheptadecanoyl-sn-glycerol 3-phosphate  (cytosol_0)
   Genes: fig|287.6616.peg.1365

81. 12-methyl-tetra-decanoyl-ACP:[acyl-carrier-protein] transferase (rxn05451_c0), EC 2.3.1.0
   CoA + 2 H+ + 12-methyl-tetra-decanoyl-ACP ⇌ fa4coa + ACP  (cytosol_0)
   Genes: fig|287.6616.peg.223 or fig|287.6616.peg.2100

82. anteisopentadecanoyl-glycerol-3-phosphate O-acyltransferase (rxn10209_c0), EC 2.3.1.15
   Glycerol-3-phosphate + fa4coa → CoA + 1-anteisopentadecanoyl-sn-glycerol 3-phosphate  (cytosol_0)
   Genes: fig|287.6616.peg.1365

83. anteisopentadecanoyl-1-acylglycerol-3-phosphate O-acyltransferase (rxn10218_c0), EC 2.3.1.51
   fa4coa + 1-anteisopentadecanoyl-sn-glycerol 3-phosphate → CoA + H+ + 1,2-dianteisopentadecanoyl-sn-glycerol 3-phosphate  (cytosol_0)
   Genes: fig|287.6616.peg.379

84. anteisopentadecanoyl-phosphatidate cytidylyltransferase (rxn10224_c0), EC 2.7.7.41
   CTP + 1,2-dianteisopentadecanoyl-sn-glycerol 3-phosphate ⇌ PPi + H+ + CDP-1,2-dianteisopentadecanoylglycerol  (cytosol_0)
   Genes: fig|287.6616.peg.2615 or fig|287.6616.peg.1387

85. anteisopentadecanoyl-CDPdiacylglycerol-serine O-phosphatidyltransferase (rxn10230_c0), EC 2.7.8.8
   L-Serine + CDP-1,2-dianteisopentadecanoylglycerol → CMP + 2 H+ + Dianteisopentadecanoylphosphatidylserine  (cytosol_0)
   Genes: fig|287.6616.peg.5166

86. anteisopentadecanoyl-phosphatidylserine decarboxylase (rxn10236_c0), EC 4.1.1.65
   2 H+ + Dianteisopentadecanoylphosphatidylserine ⇌ CO2 + Dianteisopentadecanoylphosphatidylethanolamine  (cytosol_0)
   Genes: fig|287.6616.peg.5442

87. anteisopentadecanoyl-CDPdiacylglycerol:sn-glycerol-3-phosphate 3-phosphatidyltransferase (rxn10263_c0), EC 2.7.8.5
   Glycerol-3-phosphate + CDP-1,2-dianteisopentadecanoylglycerol ⇌ CMP + Dianteisopentadecanoylphosphatidylglycerophosphate  (cytosol_0)
   Genes: fig|287.6616.peg.2558

88. anteisopentadecanoyl-Phosphatidylglycerophosphate phosphohydrolase (rxn10269_c0), EC 3.1.3.27
   H2O + Dianteisopentadecanoylphosphatidylglycerophosphate → Phosphate + H+ + Dianteisopentadecanoylphosphatidylglycerol  (cytosol_0)
   Genes: fig|287.6616.peg.912

89. anteisopentadecanoyl-Diacylglycerol kinase (rxn10257_c0), EC 2.7.1.107
   ATP + 1,2-Dianteisopentadecanoyl-sn-glycerol ⇌ ADP + 1,2-dianteisopentadecanoyl-sn-glycerol 3-phosphate  (cytosol_0)
   Genes: fig|287.6616.peg.1436

90. 12-methyl-tridecanoyl-ACP:[acyl-carrier-protein] transferase (rxn05455_c0), EC 2.3.1.0
   CoA + 2 H+ + 12-methyl-tridecanoyl-ACP ⇌ fa1coa + ACP  (cytosol_0)
   Genes: fig|287.6616.peg.2100 or fig|287.6616.peg.223

91. isotetradecanoyl-1-acylglycerol-3-phosphate O-acyltransferase (rxn10216_c0), EC 2.3.1.51
   fa1coa + 1-isotetradecanoyl-sn-glycerol 3-phosphate → CoA + H+ + 1,2-diisotetradecanoyl-sn-glycerol 3-phosphate  (cytosol_0)
   Genes: fig|287.6616.peg.379

92. isotetradecanoyl-phosphatidate cytidylyltransferase (rxn10222_c0), EC 2.7.7.41
   CTP + 1,2-diisotetradecanoyl-sn-glycerol 3-phosphate ⇌ PPi + H+ + CDP-1,2-diisotetradecanoylglycerol  (cytosol_0)
   Genes: fig|287.6616.peg.2615 or fig|287.6616.peg.1387

93. isotetradecanoyl-CDPdiacylglycerol-serine O-phosphatidyltransferase (rxn10228_c0), EC 2.7.8.8
   L-Serine + CDP-1,2-diisotetradecanoylglycerol → CMP + 2 H+ + Diisotetradecanoylphosphatidylserine  (cytosol_0)
   Genes: fig|287.6616.peg.5166

94. isotetradecanoyl-phosphatidylserine decarboxylase (rxn10234_c0), EC 4.1.1.65
   2 H+ + Diisotetradecanoylphosphatidylserine ⇌ CO2 + Diisotetradecanoylphosphatidylethanolamine  (cytosol_0)
   Genes: fig|287.6616.peg.5442

95. isotetradecanoyl-CDPdiacylglycerol:sn-glycerol-3-phosphate 3-phosphatidyltransferase (rxn10261_c0), EC 2.7.8.5
   Glycerol-3-phosphate + CDP-1,2-diisotetradecanoylglycerol ⇌ CMP + Diisotetradecanoylphosphatidylglycerophosphate  (cytosol_0)
   Genes: fig|287.6616.peg.2558

96. isotetradecanoyl-Phosphatidylglycerophosphate phosphohydrolase (rxn10267_c0), EC 3.1.3.27
   H2O + Diisotetradecanoylphosphatidylglycerophosphate → Phosphate + H+ + Diisotetradecanoylphosphatidylglycerol  (cytosol_0)
   Genes: fig|287.6616.peg.912

97. isotetradecanoyl-Diacylglycerol kinase (rxn10255_c0), EC 2.7.1.107
   ATP + 1,2-Diisotetradecanoyl-sn-glycerol ⇌ ADP + 1,2-diisotetradecanoyl-sn-glycerol 3-phosphate  (cytosol_0)
   Genes: fig|287.6616.peg.1436

98. isotetradecanoyl-glycerol-3-phosphate O-acyltransferase (rxn10207_c0), EC 2.3.1.15
   Glycerol-3-phosphate + fa1coa → CoA + 1-isotetradecanoyl-sn-glycerol 3-phosphate  (cytosol_0)
   Genes: fig|287.6616.peg.1365

99. 15-methyl-hexa-decanoyl-ACP:[acyl-carrier-protein] transferase (rxn05454_c0), EC 2.3.1.0
   CoA + 2 H+ + 15-methyl-hexa-decanoyl-ACP ⇌ fa11coa + ACP  (cytosol_0)
   Genes: fig|287.6616.peg.223 or fig|287.6616.peg.2100

100. isoheptadecanoyl-glycerol-3-phosphate O-acyltransferase (rxn10205_c0), EC 2.3.1.15
   Glycerol-3-phosphate + fa11coa → CoA + 1-isoheptadecanoyl-sn-glycerol 3-phosphate  (cytosol_0)
   Genes: fig|287.6616.peg.1365

101. isoheptadecanoyl-1-acylglycerol-3-phosphate O-acyltransferase (rxn10214_c0), EC 2.3.1.51
   fa11coa + 1-isoheptadecanoyl-sn-glycerol 3-phosphate → CoA + H+ + 1,2-diisoheptadecanoyl-sn-glycerol 3-phosphate  (cytosol_0)
   Genes: fig|287.6616.peg.379

102. isoheptadecanoyl-Diacylglycerol kinase (rxn10253_c0), EC 2.7.1.107
   ATP + 1,2-Diisoheptadecanoyl-sn-glycerol ⇌ ADP + 1,2-diisoheptadecanoyl-sn-glycerol 3-phosphate  (cytosol_0)
   Genes: fig|287.6616.peg.1436

103. isoheptadecanoyl-phosphatidate cytidylyltransferase (rxn10220_c0), EC 2.7.7.41
   CTP + 1,2-diisoheptadecanoyl-sn-glycerol 3-phosphate ⇌ PPi + H+ + CDP-1,2-diisoheptadecanoylglycerol  (cytosol_0)
   Genes: fig|287.6616.peg.1387 or fig|287.6616.peg.2615

104. isoheptadecanoyl-CDPdiacylglycerol-serine O-phosphatidyltransferase (rxn10226_c0), EC 2.7.8.8
   L-Serine + CDP-1,2-diisoheptadecanoylglycerol → CMP + 2 H+ + Diisoheptadecanoylphosphatidylserine  (cytosol_0)
   Genes: fig|287.6616.peg.5166

105. isoheptadecanoyl-phosphatidylserine decarboxylase (rxn10232_c0), EC 4.1.1.65
   2 H+ + Diisoheptadecanoylphosphatidylserine ⇌ CO2 + Diisoheptadecanoylphosphatidylethanolamine  (cytosol_0)
   Genes: fig|287.6616.peg.5442

106. isoheptadecanoyl-CDPdiacylglycerol:sn-glycerol-3-phosphate 3-phosphatidyltransferase (rxn10259_c0), EC 2.7.8.5
   Glycerol-3-phosphate + CDP-1,2-diisoheptadecanoylglycerol ⇌ CMP + Diisoheptadecanoylphosphatidylglycerophosphate  (cytosol_0)
   Genes: fig|287.6616.peg.2558

107. isoheptadecanoyl-Phosphatidylglycerophosphate phosphohydrolase (rxn10265_c0), EC 3.1.3.27
   H2O + Diisoheptadecanoylphosphatidylglycerophosphate → Phosphate + H+ + Diisoheptadecanoylphosphatidylglycerol  (cytosol_0)
   Genes: fig|287.6616.peg.912

108. isoheptadecanoyl-cardiolipin synthase (rxn10337_c0)
   2 Diisoheptadecanoylphosphatidylglycerol → Isoheptadecanoylcardiolipin (B. subtilis) + Glycerol  (cytosol_0)
   Genes: unknown gene

109. 3-methylbutanoyl-CoA:[acyl-carrier-protein] transferase (rxn05383_c0), EC 2.3.1.0
   Isovaleryl-CoA + ACP ⇌ CoA + H+ + isovaleryl-ACP  (cytosol_0)
   Genes: fig|287.6616.peg.223 or fig|287.6616.peg.2100

110. 3-methylbutanoyl-ACP:malonyl-[acyl-carrier-protein] C-acyltransferase (decarboxylating) (rxn05384_c0), EC 2.3.1.0
   Malonyl-acyl-carrierprotein- + isovaleryl-ACP → CO2 + ACP + 5-methyl-3-oxo-hexanoyl-ACP  (cytosol_0)
   Genes: fig|287.6616.peg.1722 and (fig|287.6616.peg.3919 or fig|287.6616.peg.2104)

111. fatty-acyl-ACP synthase (n-C14:0ACP), mitochondrial (rxn09436_c0)
   Myristoyl-ACP + 2 NADP + CO2 + ACP + H2O → 2 H+ + Malonyl-acyl-carrierprotein- + 2 NADPH + Dodecanoyl-ACP  (cytosol_0)
   Genes: unknown gene

112. 1-tetradecanoyl-sn-glycerol 3-phosphate O-acyltransferase (n-C12:0) (rxn08083_c0), EC 2.3.1.51
   H+ + Dodecanoyl-ACP + 1-dodecanoyl-sn-glycerol 3-phosphate → ACP + 1,2-didodecanoyl-sn-glycerol 3-phosphate  (cytosol_0)
   Genes: fig|287.6616.peg.379

113. CDP-diacylglycerol synthetase (n-C12:0) (rxn08306_c0), EC 2.7.7.41
   CTP + 1,2-didodecanoyl-sn-glycerol 3-phosphate ⇌ PPi + H+ + CDP-1,2-didodecanoylglycerol  (cytosol_0)
   Genes: fig|287.6616.peg.2615 or fig|287.6616.peg.1387

114. Phosphatidylserine syntase (n-C12:0) (rxn09205_c0), EC 2.7.8.8
   L-Serine + CDP-1,2-didodecanoylglycerol → CMP + 2 H+ + phosphatidylserine didodecanoyl  (cytosol_0)
   Genes: fig|287.6616.peg.5166

115. Phosphatidylserine decarboxylase (n-C12:0) (rxn09197_c0), EC 4.1.1.65
   2 H+ + phosphatidylserine didodecanoyl ⇌ CO2 + phosphatidylethanolamine didodecanoyl  (cytosol_0)
   Genes: fig|287.6616.peg.5442

116. Phosphatidylglycerol synthase (n-C12:0) (rxn09108_c0), EC 2.7.8.5
   Glycerol-3-phosphate + CDP-1,2-didodecanoylglycerol ⇌ CMP + Phosphatidylglycerophosphate didodecanoyl  (cytosol_0)
   Genes: fig|287.6616.peg.2558

117. phosphatidylglycerol phosphate phosphatase (n-C14:0) (rxn09101_c0), EC 3.1.3.27
   H2O + Phosphatidylglycerophosphate didodecanoyl → Phosphate + H+ + Phosphatidylglycerol didodecanoyl  (cytosol_0)
   Genes: fig|287.6616.peg.912

118. diacylglycerol kinase (n-C12:0) (rxn08294_c0), EC 2.7.1.107
   ATP + 1,2-Diacyl-sn-glycerol didodecanoyl ⇌ ADP + 1,2-didodecanoyl-sn-glycerol 3-phosphate  (cytosol_0)
   Genes: fig|287.6616.peg.1436

119. glycerol-3-phosphate acyltransferase (C12:0) (rxn08546_c0), EC 2.3.1.15
   Glycerol-3-phosphate + Dodecanoyl-ACP → ACP + 1-dodecanoyl-sn-glycerol 3-phosphate  (cytosol_0)
   Genes: fig|287.6616.peg.1365

120. Lysophospholipase L1 (2-acylglycerophosphotidate, n-C12:0) (periplasm) (rxn08796_c0), EC 3.1.1.5
   H2O + 1-dodecanoyl-sn-glycerol 3-phosphate ⇌ H+ + Glycerol-3-phosphate + ddca  (cytosol_0)
   Genes: fig|287.6616.peg.1758 or fig|287.6616.peg.326

121. Lysophospholipase L2 (2-acylglycerophosphotidate, n-C12:0) (rxn08817_c0), EC 3.1.1.5
   H2O + 2-dodecanoyl-sn-glycerol 3-phosphate ⇌ 2 H+ + Glycerol-3-phosphate + ddca  (cytosol_0)
   Genes: fig|287.6616.peg.326 or fig|287.6616.peg.1758

122. Lysophospholipase L2 (2-acylglycerophosphotidate, n-C18:1) (rxn08823_c0), EC 3.1.1.5
   H2O + 2-octadec-11-enoyl-sn-glycerol 3-phosphate ⇌ 2 H+ + Glycerol-3-phosphate + octadecenoate  (cytosol_0)
   Genes: fig|287.6616.peg.326 or fig|287.6616.peg.1758

123. Lysophospholipase L1 (2-acylglycerophosphotidate, n-C18:1) (periplasm) (rxn08802_c0), EC 3.1.1.5
   H2O + 1-octadec-11-enoyl-sn-glycerol 3-phosphate ⇌ 2 H+ + Glycerol-3-phosphate + octadecenoate  (cytosol_0)
   Genes: fig|287.6616.peg.326 or fig|287.6616.peg.1758

124. Lysophospholipase L1 (2-acylglycerophosphotidate, n-C16:0) (periplasm) (rxn08799_c0), EC 3.1.1.5
   H2O + 1-hexadecanoyl-sn-glycerol 3-phosphate ⇌ 2 H+ + Glycerol-3-phosphate + Palmitate  (cytosol_0)
   Genes: fig|287.6616.peg.1758 or fig|287.6616.peg.326

125. glycerol-3-phosphate acyltransferase (C18:0) (rxn08551_c0), EC 2.3.1.15
   H+ + Glycerol-3-phosphate + Octadecanoyl-ACP → ACP + 1-octadecanoyl-sn-glycerol 3-phosphate  (cytosol_0)
   Genes: fig|287.6616.peg.1365

126. Lysophospholipase L1 (2-acylglycerophosphotidate, n-C18:0) (periplasm) (rxn08801_c0), EC 3.1.1.5
   H2O + 1-octadecanoyl-sn-glycerol 3-phosphate ⇌ H+ + Glycerol-3-phosphate + ocdca  (cytosol_0)
   Genes: fig|287.6616.peg.1758 or fig|287.6616.peg.326

127. Phosphatidylglycerol synthase (n-C16:0) (rxn09111_c0), EC 2.7.8.5
   Glycerol-3-phosphate + CDP-1,2-dihexadecanoylglycerol ⇌ CMP + Phosphatidylglycerophosphate dihexadecanoyl  (cytosol_0)
   Genes: fig|287.6616.peg.2558

128. phosphatidylglycerol phosphate phosphatase (n-C16:0) (rxn09104_c0), EC 3.1.3.27
   H2O + Phosphatidylglycerophosphate dihexadecanoyl → Phosphate + H+ + Phosphatidylglycerol dihexadecanoyl  (cytosol_0)
   Genes: fig|287.6616.peg.912

129. Phosphatidylglycerol synthase (n-C18:1) (rxn09114_c0), EC 2.7.8.5
   Glycerol-3-phosphate + CDP-1,2-dioctadec-11-enoylglycerol ⇌ CMP + Phosphatidylglycerophosphate dioctadec-11-enoyl  (cytosol_0)
   Genes: fig|287.6616.peg.2558

130. phosphatidylglycerol phosphate phosphatase (n-C18:1) (rxn09107_c0), EC 3.1.3.27
   H2O + Phosphatidylglycerophosphate dioctadec-11-enoyl → Phosphate + H+ + Phosphatidylglycerol dioctadec-11-enoyl  (cytosol_0)
   Genes: fig|287.6616.peg.912

131. Lysophospholipase L2 (2-acylglycerophosphotidate, n-C18:0) (rxn08822_c0), EC 3.1.1.5
   H2O + 2-octadecanoyl-sn-glycerol 3-phosphate ⇌ 2 H+ + Glycerol-3-phosphate + ocdca  (cytosol_0)
   Genes: fig|287.6616.peg.1758 or fig|287.6616.peg.326

132. sn-glycerol 3-phosphate:ubiquinone oxidoreductase (rxn14017_c0), EC 1.1.5.3
   Glycerol-3-phosphate + Q ⇌ Glycerone-phosphate + QH2  (cytosol_0)
   Genes: fig|287.6616.peg.5480

133. sn-glycerol 3-phosphate:quinone oxidoreductase (rxn14229_c0), EC 1.1.5.3
   Glycerol-3-phosphate + Chinone ⇌ Glycerone-phosphate + Quinol  (cytosol_0)
   Genes: fig|287.6616.peg.5480

134. Glycerone phosphate phosphohydrolase (alkaline optimum) (rxn00743_c0), EC 3.1.3.1, 3.1.3.2
   H2O + Glycerone-phosphate → Phosphate + Glycerone  (cytosol_0)
   Genes: fig|287.6616.peg.1763 or fig|287.6616.peg.4150

135. Lysophospholipase L2 (2-acylglycerophosphotidate, n-C16:1) (rxn08821_c0), EC 3.1.1.5
   H2O + 2-hexadec-9-enoyl-sn-glycerol 3-phosphate ⇌ 2 H+ + Glycerol-3-phosphate + hexadecenoate  (cytosol_0)
   Genes: fig|287.6616.peg.1758 or fig|287.6616.peg.326

136. glycerol-3-phosphate dehydrogenase (menaquinone-8) (rxn08557_c0), EC 1.1.99.5
   Glycerol-3-phosphate + Menaquinone 8 → Glycerone-phosphate + Menaquinol 8  (cytosol_0)
   Genes: fig|287.6616.peg.1455 or fig|287.6616.peg.2041

137. fumarate reductase (rxn08527_c0), EC 1.3.99.1
   Fumarate + Menaquinol 8 ⇌ Succinate + Menaquinone 8  (cytosol_0)
   Genes: fig|287.6616.peg.3651 or (fig|287.6616.peg.3653 and unknown genes and fig|287.6616.peg.3652 and unknown genes or (fig|287.6616.peg.3650 and fig|287.6616.peg.3651)